# Pinene, camphor and geraniol degradation - Parageobacillus thermoglucosidasius DSM 2542
KEGG pathway ptl00907
Organism: Parageobacillus thermoglucosidasius DSM 2542 (Prokaryotes > Bacteria > Bacilli > Parageobacillus)
The steps and any description are KEGG's general ones. This genome's genes are matched to them by orthology.
Class: Metabolism > Metabolism of terpenoids and polyketides

Reactions
3-Hydroxy-3-(4-methylpent-3-en-1-yl)glutaryl-CoA => 7-Methyl-3-oxo-6-octenoyl-CoA. 3-Hydroxy-3-(4-methylpent-3-en-1-yl)glutaryl-CoA <=> 7-Methyl-3-oxo-6-octenoyl-CoA + Acetate (R08090, EC 4.1.3.4). Catalysed by hydroxymethylglutaryl-CoA lyase: AOT13_13870.
7-Methyl-3-oxo-6-octenoyl-CoA => 5-Methylhex-4-enoyl-CoA. 7-Methyl-3-oxo-6-octenoyl-CoA + CoA <=> 5-Methylhex-4-enoyl-CoA + Acetyl-CoA (R08091, EC 2.3.1.16). Catalysed by acetyl-CoA acyltransferase: AOT13_00405, AOT13_09695.
(2E)-5-Methylhexa-2,4-dienoyl-CoA => 3-Hydroxy-5-methylhex-4-enoyl-CoA. (2E)-5-Methylhexa-2,4-dienoyl-CoA + H2O <=> 3-Hydroxy-5-methylhex-4-enoyl-CoA (R08093, EC 4.2.1.17). Catalysed by enoyl-CoA hydratase: AOT13_14935.
5-Methyl-3-oxo-4-hexenoyl-CoA => 3-Methylcrotonyl-CoA. 5-Methyl-3-oxo-4-hexenoyl-CoA + CoA <=> 3-Methylcrotonyl-CoA + Acetyl-CoA (R08095, EC 2.3.1.16). Catalysed by acetyl-CoA acyltransferase: AOT13_00405, AOT13_09695.
cis-2-Methyl-5-isopropylhexa-2,5-dienoyl-CoA => 3-Hydroxy-2,6-dimethyl-5-methylene-heptanoyl-CoA. cis-2-Methyl-5-isopropylhexa-2,5-dienoyl-CoA + H2O <=> 3-Hydroxy-2,6-dimethyl-5-methylene-heptanoyl-CoA (R06411, EC 4.2.1.17). Catalysed by enoyl-CoA hydratase: AOT13_14935.
trans-2-Methyl-5-isopropylhexa-2,5-dienoyl-CoA => 3-Hydroxy-2,6-dimethyl-5-methylene-heptanoyl-CoA. trans-2-Methyl-5-isopropylhexa-2,5-dienoyl-CoA + H2O <=> 3-Hydroxy-2,6-dimethyl-5-methylene-heptanoyl-CoA (R06412, EC 4.2.1.17). Catalysed by enoyl-CoA hydratase: AOT13_14935.
